A KEGG organism pathway
Organism: Exiguobacterium acetylicum (Prokaryotes > Bacteria > Bacilli > Exiguobacterium) (part 2 of 7)
The steps and any description are KEGG's general ones. This genome's genes are matched to them by orthology.

[Reaction sequence 7]
(9) L-Histidinol <=> L-Histidinal. L-Histidinol + NAD+ <=> L-Histidinal + NADH + H+ (R03012, EC 1.1.1.23). Catalysed by histidinol dehydrogenase: hisD (KKI46_12965).
(10) L-Histidinal <=> L-Histidine. L-Histidinal + H2O + NAD+ <=> L-Histidine + NADH + H+ (R01163, EC 1.1.1.23). Catalysed by histidinol dehydrogenase: hisD.

[Reaction sequence 8]
(1) GTP <=> 2,5-Diamino-6-(5-phospho-D-ribosylamino)pyrimidin-4(3H)-one. GTP + 4 H2O <=> Formate + 2,5-Diamino-6-(5-phospho-D-ribosylamino)pyrimidin-4(3H)-one + 2 Orthophosphate (R00425, EC 3.5.4.25). Catalysed by 3,4-dihydroxy 2-butanone 4-phosphate synthase / GTP cyclohydrolase II: KKI46_14695.
(2) 2,5-Diamino-6-(5-phospho-D-ribosylamino)pyrimidin-4(3H)-one <=> 5-Amino-6-(5'-phosphoribosylamino)uracil. 2,5-Diamino-6-(5-phospho-D-ribosylamino)pyrimidin-4(3H)-one + H2O <=> 5-Amino-6-(5'-phosphoribosylamino)uracil + Ammonia (R03459, EC 3.5.4.26). Catalysed by diaminohydroxyphosphoribosylaminopyrimidine deaminase / 5-amino-6-(5-phosphoribosylamino)uracil reductase: ribD (KKI46_14705).
(3) 5-Amino-6-(5'-phosphoribosylamino)uracil <=> 5-Amino-6-(5'-phospho-D-ribitylamino)uracil. 5-Amino-6-(5'-phospho-D-ribitylamino)uracil + NADP+ <=> 5-Amino-6-(5'-phosphoribosylamino)uracil + NADPH + H+ (R03458, EC 1.1.1.193). Catalysed by diaminohydroxyphosphoribosylaminopyrimidine deaminase / 5-amino-6-(5-phosphoribosylamino)uracil reductase: ribD.
(4) 5-Amino-6-(5'-phospho-D-ribitylamino)uracil <=> 5-Amino-6-(1-D-ribitylamino)uracil. 5-Amino-6-(5'-phospho-D-ribitylamino)uracil + H2O <=> 5-Amino-6-(1-D-ribitylamino)uracil + Orthophosphate (R07280, EC 3.1.3.104). Catalysed by 5-amino-6-(5-phospho-D-ribitylamino)uracil phosphatase: KKI46_04190.
(5) New starting compound: D-Ribulose 5-phosphate <=> L-3,4-Dihydroxybutan-2-one 4-phosphate. D-Ribulose 5-phosphate <=> L-3,4-Dihydroxybutan-2-one 4-phosphate + Formate (R07281, EC 4.1.99.12). Catalysed by 3,4-dihydroxy 2-butanone 4-phosphate synthase / GTP cyclohydrolase II: KKI46_14695.
(6) 5-Amino-6-(1-D-ribitylamino)uracil + L-3,4-Dihydroxybutan-2-one 4-phosphate <=> 6,7-Dimethyl-8-(D-ribityl)lumazine. 5-Amino-6-(1-D-ribitylamino)uracil + L-3,4-Dihydroxybutan-2-one 4-phosphate <=> 6,7-Dimethyl-8-(D-ribityl)lumazine + 2 H2O + Orthophosphate (R04457, EC 2.5.1.78). Catalysed by 6,7-dimethyl-8-ribityllumazine synthase: ribE (KKI46_14690).
(7) 6,7-Dimethyl-8-(D-ribityl)lumazine <=> Riboflavin. 2 6,7-Dimethyl-8-(D-ribityl)lumazine <=> Riboflavin + 5-Amino-6-(1-D-ribitylamino)uracil (R00066, EC 2.5.1.9). Catalysed by riboflavin synthase: ribE (KKI46_14700).
(8) Riboflavin <=> FMN. ATP + Riboflavin <=> ADP + FMN (R00549, EC 2.7.1.26). Catalysed by riboflavin kinase / FMN adenylyltransferase: KKI46_10330.
(9) FMN <=> FAD. ATP + FMN <=> Diphosphate + FAD (R00161, EC 2.7.7.2). Catalysed by riboflavin kinase / FMN adenylyltransferase: KKI46_10330.

[Reaction sequence 9]
(1) Oxaloacetate <=> Phosphoenolpyruvate. ATP + Oxaloacetate <=> ADP + Phosphoenolpyruvate + CO2 (R00341, EC 4.1.1.49). Catalysed by phosphoenolpyruvate carboxykinase (ATP): pckA (KKI46_12560).
(2) Phosphoenolpyruvate <=> 2-Phospho-D-glycerate. Reaction R00658 (eno), as in step 9 of reaction sequence 6.
(3) 2-Phospho-D-glycerate <=> 3-Phospho-D-glycerate. Reaction R01518 (KKI46_02910, KKI46_09000, KKI46_16210, gpmI), as in step 8 of reaction sequence 6.
(4) 3-Phospho-D-glycerate <=> 3-Phospho-D-glyceroyl phosphate. Reaction R01512 (KKI46_13110), as in step 7 of reaction sequence 6.
(5) 3-Phospho-D-glyceroyl phosphate <=> D-Glyceraldehyde 3-phosphate. Reaction R01061 (gap, KKI46_12140), as in step 6 of reaction sequence 6. Alternatively: Reaction R01063 (KKI46_12140), as in step 6 of reaction sequence 6.
(6) D-Glyceraldehyde 3-phosphate <=> Glycerone phosphate. Reaction R01015 (tpiA), as in step 5 of reaction sequence 6.
(7) Glycerone phosphate + D-Glyceraldehyde 3-phosphate <=> D-Fructose 1,6-bisphosphate. Reaction R01068 (fba), as in step 4 of reaction sequence 6.
(8) D-Fructose 1,6-bisphosphate <=> D-Fructose 6-phosphate. D-Fructose 1,6-bisphosphate + H2O <=> D-Fructose 6-phosphate + Orthophosphate (R00762, EC 3.1.3.11). Catalysed by fructose-1,6-bisphosphatase II: glpX (KKI46_12755), glpX (KKI46_14765).

[Reaction sequence 10]
(1) L-Glutamyl-tRNA(Glu) <=> (S)-4-Amino-5-oxopentanoate. L-Glutamyl-tRNA(Glu) + NADPH + H+ <=> (S)-4-Amino-5-oxopentanoate + tRNA(Glu) + NADP+ (R04109, EC 1.2.1.70). Catalysed by glutamyl-tRNA reductase: hemA (KKI46_11850).
(2) (S)-4-Amino-5-oxopentanoate <=> 5-Aminolevulinate. 5-Aminolevulinate <=> (S)-4-Amino-5-oxopentanoate (R02272, EC 5.4.3.8). Catalysed by glutamate-1-semialdehyde 2,1-aminomutase: KKI46_03625, hemL (KKI46_11830).
(3) 5-Aminolevulinate <=> Porphobilinogen. 2 5-Aminolevulinate <=> Porphobilinogen + 2 H2O (R00036, EC 4.2.1.24). Catalysed by porphobilinogen synthase: hemB (KKI46_11835).
(4) Porphobilinogen <=> Hydroxymethylbilane. 4 Porphobilinogen + H2O <=> Hydroxymethylbilane + 4 Ammonia (R00084, EC 2.5.1.61). Catalysed by hydroxymethylbilane synthase: hemC (KKI46_11845).
(5) Hydroxymethylbilane <=> Uroporphyrinogen III. Hydroxymethylbilane <=> Uroporphyrinogen III + H2O (R03165, EC 4.2.1.75). Catalysed by uroporphyrinogen-III synthase: KKI46_11840.
(6) Uroporphyrinogen III <=> Coproporphyrinogen III. Uroporphyrinogen III <=> Coproporphyrinogen III + 4 CO2 (R03197, EC 4.1.1.37). Catalysed by uroporphyrinogen decarboxylase: hemE (KKI46_03910).
(7) Coproporphyrinogen III <=> Coproporphyrin III. Coproporphyrinogen III + 3 Oxygen <=> Coproporphyrin III + 3 Hydrogen peroxide (R04178, EC 1.3.3.15). Catalysed by protoporphyrinogen/coproporphyrinogen III oxidase: hemG (KKI46_03920).
(8) Coproporphyrin III <=> Fe-coproporphyrin III. Fe-coproporphyrin III + 2 H+ <=> Coproporphyrin III + Fe2+ (R11329, EC 4.99.1.9). Catalysed by protoporphyrin/coproporphyrin ferrochelatase: hemH (KKI46_03915).
(9) Fe-coproporphyrin III <=> Heme. Fe-coproporphyrin III + 2 Hydrogen peroxide <=> Heme + 2 CO2 + 4 H2O (R11522, EC 1.3.98.5). Catalysed by hydrogen peroxide-dependent heme synthase: KKI46_01355.

[Reaction sequence 11]
(1) ADP <=> dADP. dADP + Thioredoxin disulfide + H2O <=> Thioredoxin + ADP (R02017, EC 1.17.4.1). Catalysed by ribonucleoside-diphosphate reductase alpha chain: KKI46_12605; ribonucleoside-diphosphate reductase beta chain: KKI46_12595.
(2) dADP <=> dATP. ATP + dADP <=> ADP + dATP (R01137, EC 2.7.4.6). Catalysed by nucleoside-diphosphate kinase: ndk (KKI46_10140).
(3) New starting compound: GDP <=> dGDP. dGDP + Thioredoxin disulfide + H2O <=> GDP + Thioredoxin (R02019, EC 1.17.4.1). Catalysed by ribonucleoside-diphosphate reductase alpha chain: KKI46_12605; ribonucleoside-diphosphate reductase beta chain: KKI46_12595.
(4) dGDP <=> dGTP. ATP + dGDP <=> ADP + dGTP (R01857, EC 2.7.4.6). Catalysed by nucleoside-diphosphate kinase: ndk.
(5) New starting compound: CDP <=> dCDP. dCDP + Thioredoxin disulfide + H2O <=> Thioredoxin + CDP (R02024, EC 1.17.4.1). Catalysed by ribonucleoside-diphosphate reductase alpha chain: KKI46_12605; ribonucleoside-diphosphate reductase beta chain: KKI46_12595.
(6) dCDP <=> dCTP. ATP + dCDP <=> ADP + dCTP (R02326, EC 2.7.4.6). Catalysed by nucleoside-diphosphate kinase: ndk.
(7) New starting compound: UDP <=> dUDP. dUDP + Thioredoxin disulfide + H2O <=> Thioredoxin + UDP (R02018, EC 1.17.4.1). Catalysed by ribonucleoside-diphosphate reductase alpha chain: KKI46_12605; ribonucleoside-diphosphate reductase beta chain: KKI46_12595.
(8) dUDP <=> dUTP. ATP + dUDP <=> ADP + dUTP (R02331, EC 2.7.4.6). Catalysed by nucleoside-diphosphate kinase: ndk.

[Reaction sequence 12]
(1) GTP <=> Formamidopyrimidine nucleoside triphosphate. Reaction R00428 (KKI46_01435), as in step 1 of reaction sequence 3.
(2) Formamidopyrimidine nucleoside triphosphate <=> 2,5-Diaminopyrimidine nucleoside triphosphate. Reaction R05046 (KKI46_01435), as in step 2 of reaction sequence 3.
(3) 2,5-Diaminopyrimidine nucleoside triphosphate <=> 2,5-Diamino-6-(5'-triphosphoryl-3',4'-trihydroxy-2'-oxopentyl)-amino-4-oxopyrimidine. Reaction R05048 (KKI46_01435), as in step 3 of reaction sequence 3.
(4) 2,5-Diamino-6-(5'-triphosphoryl-3',4'-trihydroxy-2'-oxopentyl)-amino-4-oxopyrimidine <=> 7,8-Dihydroneopterin 3'-triphosphate. Reaction R04639 (KKI46_01435), as in step 4 of reaction sequence 3.
(5) 7,8-Dihydroneopterin 3'-triphosphate <=> 6-Carboxy-5,6,7,8-tetrahydropterin. 7,8-Dihydroneopterin 3'-triphosphate + H2O <=> 6-Carboxy-5,6,7,8-tetrahydropterin + Acetaldehyde + Triphosphate (R09959, EC 4.1.2.50). Catalysed by 6-pyruvoyltetrahydropterin/6-carboxytetrahydropterin synthase: queD (KKI46_15725).
(6) 6-Carboxy-5,6,7,8-tetrahydropterin <=> 7-Carboxy-7-carbaguanine. 6-Carboxy-5,6,7,8-tetrahydropterin <=> 7-Carboxy-7-carbaguanine + Ammonia (R10002, EC 4.3.99.3). Catalysed by 7-carboxy-7-deazaguanine synthase: queE (KKI46_15730).
(7) 7-Carboxy-7-carbaguanine <=> 7-Cyano-7-carbaguanine. 2 ATP + Ammonia + 7-Carboxy-7-carbaguanine <=> 2 AMP + 2 Diphosphate + 7-Cyano-7-carbaguanine (R09978, EC 6.3.4.20). Catalysed by 7-cyano-7-deazaguanine synthase: queC (KKI46_15720).
(8) 7-Cyano-7-carbaguanine <=> 7-Aminomethyl-7-carbaguanine. 7-Aminomethyl-7-carbaguanine + 2 NADP+ <=> 7-Cyano-7-carbaguanine + 2 NADPH + 2 H+ (R07605, EC 1.7.1.13). Catalysed by 7-cyano-7-deazaguanine reductase: queF (KKI46_15735).

[Reaction sequence 13]
(1) Phosphoenolpyruvate + D-Erythrose 4-phosphate <=> 2-Dehydro-3-deoxy-D-arabino-heptonate 7-phosphate. Phosphoenolpyruvate + D-Erythrose 4-phosphate + H2O <=> 2-Dehydro-3-deoxy-D-arabino-heptonate 7-phosphate + Orthophosphate (R01826, EC 2.5.1.54). Catalysed by 3-deoxy-7-phosphoheptulonate synthase / chorismate mutase: KKI46_12360.
(2) 2-Dehydro-3-deoxy-D-arabino-heptonate 7-phosphate <=> 3-Dehydroquinate. 2-Dehydro-3-deoxy-D-arabino-heptonate 7-phosphate <=> 3-Dehydroquinate + Orthophosphate (R03083, EC 4.2.3.4). Catalysed by 3-dehydroquinate synthase: aroB (KKI46_10125).
(3) 3-Dehydroquinate <=> 3-Dehydroshikimate. 3-Dehydroquinate <=> 3-Dehydroshikimate + H2O (R03084, EC 4.2.1.10). Catalysed by 3-dehydroquinate dehydratase II: aroQ (KKI46_04890).
(4) 3-Dehydroshikimate <=> Shikimate. Shikimate + NADP+ <=> 3-Dehydroshikimate + NADPH + H+ (R02413, EC 1.1.1.25). Catalysed by shikimate dehydrogenase: aroE (KKI46_04230).
(5) Shikimate <=> Shikimate 3-phosphate. ATP + Shikimate <=> ADP + Shikimate 3-phosphate (R02412, EC 2.7.1.71). Catalysed by shikimate kinase: KKI46_04835.
(6) Shikimate 3-phosphate <=> 5-O-(1-Carboxyvinyl)-3-phosphoshikimate. Phosphoenolpyruvate + Shikimate 3-phosphate <=> Orthophosphate + 5-O-(1-Carboxyvinyl)-3-phosphoshikimate (R03460, EC 2.5.1.19). Catalysed by 3-phosphoshikimate 1-carboxyvinyltransferase: aroA (KKI46_10120).
(7) 5-O-(1-Carboxyvinyl)-3-phosphoshikimate <=> Chorismate. 5-O-(1-Carboxyvinyl)-3-phosphoshikimate <=> Chorismate + Orthophosphate (R01714, EC 4.2.3.5). Catalysed by chorismate synthase: aroC (KKI46_10130).

[Reaction sequence 14]
(1) D-Fructose 6-phosphate <=> D-Glucosamine 6-phosphate. L-Glutamine + D-Fructose 6-phosphate <=> L-Glutamate + D-Glucosamine 6-phosphate (R00768, EC 2.6.1.16). Catalysed by glutamine---fructose-6-phosphate transaminase (isomerizing): glmS (KKI46_00960).
(2) D-Glucosamine 6-phosphate <=> alpha-D-Glucosamine 1-phosphate. alpha-D-Glucosamine 1-phosphate <=> D-Glucosamine 6-phosphate (R02060, EC 5.4.2.10). Catalysed by phosphoglucosamine mutase: KKI46_00955.
(3) alpha-D-Glucosamine 1-phosphate <=> N-Acetyl-alpha-D-glucosamine 1-phosphate. Acetyl-CoA + alpha-D-Glucosamine 1-phosphate <=> CoA + N-Acetyl-alpha-D-glucosamine 1-phosphate (R05332, EC 2.3.1.157). Catalysed by bifunctional UDP-N-acetylglucosamine pyrophosphorylase / glucosamine-1-phosphate N-acetyltransferase: glmU (KKI46_00330).
(4) N-Acetyl-alpha-D-glucosamine 1-phosphate <=> UDP-N-acetyl-alpha-D-glucosamine. UTP + N-Acetyl-alpha-D-glucosamine 1-phosphate <=> Diphosphate + UDP-N-acetyl-alpha-D-glucosamine (R00416, EC 2.7.7.23). Catalysed by bifunctional UDP-N-acetylglucosamine pyrophosphorylase / glucosamine-1-phosphate N-acetyltransferase: glmU.
(5) UDP-N-acetyl-alpha-D-glucosamine <=> UDP-N-acetyl-3-(1-carboxyvinyl)-D-glucosamine. Phosphoenolpyruvate + UDP-N-acetyl-alpha-D-glucosamine <=> UDP-N-acetyl-3-(1-carboxyvinyl)-D-glucosamine + Orthophosphate (R00660, EC 2.5.1.7). Catalysed by UDP-N-acetylglucosamine 1-carboxyvinyltransferase: murA (KKI46_14505), murA (KKI46_14770).
(6) UDP-N-acetyl-3-(1-carboxyvinyl)-D-glucosamine <=> UDP-N-acetylmuramate. UDP-N-acetylmuramate + NAD+ <=> UDP-N-acetyl-3-(1-carboxyvinyl)-D-glucosamine + NADH + H+ (R03191, EC 1.3.1.98). Catalysed by UDP-N-acetylmuramate dehydrogenase: murB (KKI46_03095). Alternatively: UDP-N-acetylmuramate + NADP+ <=> UDP-N-acetyl-3-(1-carboxyvinyl)-D-glucosamine + NADPH + H+ (R03192, EC 1.3.1.98). Catalysed by UDP-N-acetylmuramate dehydrogenase: murB.

[Reaction sequence 15]
(1) Chorismate <=> Anthranilate. Chorismate + Ammonia <=> Anthranilate + Pyruvate + H2O (R00985, EC 4.1.3.27). Catalysed by anthranilate synthase component I: trpE (KKI46_05020); anthranilate synthase component II: KKI46_05025. Alternatively: Chorismate + L-Glutamine <=> Anthranilate + Pyruvate + L-Glutamate (R00986, EC 4.1.3.27). Catalysed by anthranilate synthase component I: trpE; anthranilate synthase component II: KKI46_05025.
(2) Anthranilate <=> N-(5-Phospho-D-ribosyl)anthranilate. N-(5-Phospho-D-ribosyl)anthranilate + Diphosphate <=> Anthranilate + 5-Phospho-alpha-D-ribose 1-diphosphate (R01073, EC 2.4.2.18). Catalysed by anthranilate phosphoribosyltransferase: trpD (KKI46_05030).
(3) N-(5-Phospho-D-ribosyl)anthranilate <=> 1-(2-Carboxyphenylamino)-1-deoxy-D-ribulose 5-phosphate (R03509, EC 5.3.1.24). Catalysed by phosphoribosylanthranilate isomerase: KKI46_05040.
(4) 1-(2-Carboxyphenylamino)-1-deoxy-D-ribulose 5-phosphate <=> Indoleglycerol phosphate. 1-(2-Carboxyphenylamino)-1-deoxy-D-ribulose 5-phosphate <=> Indoleglycerol phosphate + CO2 + H2O (R03508, EC 4.1.1.48). Catalysed by indole-3-glycerol phosphate synthase: trpC (KKI46_05035).
(5) Indoleglycerol phosphate <=> L-Tryptophan. L-Serine + Indoleglycerol phosphate <=> L-Tryptophan + D-Glyceraldehyde 3-phosphate + H2O (R02722, EC 4.2.1.20). Catalysed by tryptophan synthase alpha chain: trpA (KKI46_05050); tryptophan synthase beta chain: trpB (KKI46_05045).

[Reaction sequence 16]
(1) L-Methionine <=> S-Adenosyl-L-methionine. Reaction R00177 (metK), as in step 1 of reaction sequence 5.
(2) S-Adenosyl-L-methionine <=> S-Adenosyl-L-homocysteine (R10404, EC 2.1.1.-). Catalysed by putative AdoMet-dependent methyltransferase: KKI46_12860.
(3) S-Adenosyl-L-homocysteine <=> S-Ribosyl-L-homocysteine. S-Adenosyl-L-homocysteine + H2O <=> S-Ribosyl-L-homocysteine + Adenine (R00194, EC 3.2.2.9). Catalysed by adenosylhomocysteine nucleosidase: KKI46_07075, mtnN.
(4) S-Ribosyl-L-homocysteine <=> L-Homocysteine. S-Ribosyl-L-homocysteine <=> (S)-4,5-Dihydroxypentane-2,3-dione + L-Homocysteine (R01291, EC 4.4.1.21). Catalysed by S-ribosylhomocysteine lyase: KKI46_12855.
(5) L-Homocysteine <=> L-Cystathionine. O-Acetyl-L-serine + L-Homocysteine <=> L-Cystathionine + Acetate (R10305, EC 2.5.1.134). Catalysed by cystathionine beta-synthase (O-acetyl-L-serine): KKI46_12850.
(6) L-Cystathionine <=> L-Cysteine. L-Cystathionine + H2O <=> L-Cysteine + Ammonia + 2-Oxobutanoate (R01001, EC 4.4.1.1). Catalysed by cystathionine gamma-lyase / homocysteine desulfhydrase: KKI46_12845.

[Reaction sequence 17]
(1) L-Glutamate <=> N-Acetyl-L-glutamate. Acetyl-CoA + L-Glutamate <=> CoA + N-Acetyl-L-glutamate (R00259, EC 2.3.1.1). Catalysed by glutamate N-acetyltransferase / amino-acid N-acetyltransferase: argJ (KKI46_03175).
(2) N-Acetyl-L-glutamate <=> N-Acetyl-L-glutamate 5-phosphate. ATP + N-Acetyl-L-glutamate <=> ADP + N-Acetyl-L-glutamate 5-phosphate (R02649, EC 2.7.2.8). Catalysed by acetylglutamate kinase: argB (KKI46_03180).
(3) N-Acetyl-L-glutamate 5-phosphate <=> N-Acetyl-L-glutamate 5-semialdehyde. N-Acetyl-L-glutamate 5-semialdehyde + Orthophosphate + NADP+ <=> N-Acetyl-L-glutamate 5-phosphate + NADPH + H+ (R03443, EC 1.2.1.38). Catalysed by N-acetyl-gamma-glutamyl-phosphate reductase: argC (KKI46_03170).
(4) N-Acetyl-L-glutamate 5-semialdehyde <=> N-Acetylornithine. N-Acetylornithine + 2-Oxoglutarate <=> N-Acetyl-L-glutamate 5-semialdehyde + L-Glutamate (R02283, EC 2.6.1.11). Catalysed by acetylornithine/N-succinyldiaminopimelate aminotransferase: KKI46_03185.
(5) N-Acetylornithine <=> L-Ornithine. N-Acetylornithine + L-Glutamate <=> L-Ornithine + N-Acetyl-L-glutamate (R02282, EC 2.3.1.35). Catalysed by glutamate N-acetyltransferase / amino-acid N-acetyltransferase: argJ.

[Reaction sequence 18]
(1) IMP <=> Xanthosine 5'-phosphate. IMP + NAD+ + H2O <=> Xanthosine 5'-phosphate + NADH + H+ (R01130, EC 1.1.1.205). Catalysed by IMP dehydrogenase: guaB (KKI46_00055).
(2) Xanthosine 5'-phosphate <=> GMP. ATP + Xanthosine 5'-phosphate + Ammonia <=> AMP + Diphosphate + GMP (R01230, EC 6.3.5.2). Catalysed by GMP synthase (glutamine-hydrolysing): guaA (KKI46_02515). Alternatively: ATP + Xanthosine 5'-phosphate + L-Glutamine + H2O <=> AMP + Diphosphate + GMP + L-Glutamate (R01231, EC 6.3.5.2). Catalysed by GMP synthase (glutamine-hydrolysing): guaA.
(3) GMP <=> GDP. ATP + GMP <=> ADP + GDP (R00332, EC 2.7.4.8). Catalysed by guanylate kinase: KKI46_08270, gmk (KKI46_10810).
(4) GDP <=> GTP. ATP + GDP <=> ADP + GTP (R00330, EC 2.7.4.6). Catalysed by nucleoside-diphosphate kinase: ndk.

[Reaction sequence 19]
(1) UMP <=> UDP. ATP + UMP <=> ADP + UDP (R00158, EC 2.7.4.22). Catalysed by uridylate kinase: pyrH (KKI46_10405).
(2) UDP <=> UTP. ATP + UDP <=> ADP + UTP (R00156, EC 2.7.4.6). Catalysed by nucleoside-diphosphate kinase: ndk.
(3) UTP <=> CTP. ATP + UTP + Ammonia <=> ADP + Orthophosphate + CTP (R00571, EC 6.3.4.2). Catalysed by CTP synthase: KKI46_14820. Alternatively: ATP + UTP + L-Glutamine + H2O <=> ADP + Orthophosphate + CTP + L-Glutamate (R00573, EC 6.3.4.2). Catalysed by CTP synthase: KKI46_14820.
(4) CTP <=> CDP. ATP + CDP <=> ADP + CTP (R00570, EC 2.7.4.6). Catalysed by nucleoside-diphosphate kinase: ndk.

[Reaction sequence 20]
(1) L-Aspartate <=> Iminoaspartate. L-Aspartate + Oxygen <=> Iminoaspartate + Hydrogen peroxide (R00481, EC 1.4.3.16). Catalysed by L-aspartate oxidase: KKI46_11665.
(2) Iminoaspartate <=> Quinolinate. Quinolinate + 2 H2O + Orthophosphate <=> Iminoaspartate + Glycerone phosphate (R04292, EC 2.5.1.72). Catalysed by quinolinate synthase: nadA (KKI46_11655).
(3) Quinolinate <=> Nicotinate D-ribonucleotide. Nicotinate D-ribonucleotide + Diphosphate + CO2 <=> Quinolinate + 5-Phospho-alpha-D-ribose 1-diphosphate (R03348, EC 2.4.2.19). Catalysed by nicotinate-nucleotide pyrophosphorylase (carboxylating): nadC (KKI46_11660).
(4) Nicotinate D-ribonucleotide <=> Deamino-NAD+. ATP + Nicotinate D-ribonucleotide <=> Diphosphate + Deamino-NAD+ (R03005, EC 2.7.7.18). Catalysed by nicotinate-nucleotide adenylyltransferase: nadD (KKI46_04240).
(5) Deamino-NAD+ <=> NAD+. ATP + Deamino-NAD+ + Ammonia <=> AMP + Diphosphate + NAD+ (R00189, EC 6.3.1.5). Catalysed by NAD+ synthase: nadE (KKI46_11275).

[Reaction sequence 21]
(1) L-Valine <=> 3-Methyl-2-oxobutanoic acid. L-Valine + 2-Oxoglutarate <=> 3-Methyl-2-oxobutanoic acid + L-Glutamate (R01214, EC 2.6.1.42). Catalysed by branched-chain amino acid aminotransferase: KKI46_02780.
(2) 3-Methyl-2-oxobutanoic acid <=> 2-Dehydropantoate. 5,10-Methylenetetrahydrofolate + 3-Methyl-2-oxobutanoic acid + H2O <=> Tetrahydrofolate + 2-Dehydropantoate (R01226, EC 2.1.2.11). Catalysed by 3-methyl-2-oxobutanoate hydroxymethyltransferase: panB (KKI46_10055).
(3) 2-Dehydropantoate <=> (R)-Pantoate. (R)-Pantoate + NADP+ <=> 2-Dehydropantoate + NADPH + H+ (R02472, EC 1.1.1.169). Catalysed by 2-dehydropantoate 2-reductase: KKI46_06560, KKI46_11010, KKI46_16150.
(4) New starting compound: L-Aspartate <=> beta-Alanine. L-Aspartate <=> beta-Alanine + CO2 (R00489, EC 4.1.1.11). Catalysed by aspartate 1-decarboxylase: panD (KKI46_10045).
(5) (R)-Pantoate + beta-Alanine <=> Pantothenate. ATP + (R)-Pantoate + beta-Alanine <=> AMP + Diphosphate + Pantothenate (R02473, EC 6.3.2.1). Catalysed by pantoate--beta-alanine ligase: panC (KKI46_10050).

[Reaction sequence 22]
(1) D-Fructose 6-phosphate + D-Glyceraldehyde 3-phosphate <=> D-Erythrose 4-phosphate + D-Xylulose 5-phosphate (R01067, EC 2.2.1.1). Catalysed by transketolase: tkt (KKI46_05910).
(2) D-Erythrose 4-phosphate + D-Fructose 6-phosphate <=> Sedoheptulose 7-phosphate + D-Glyceraldehyde 3-phosphate. Sedoheptulose 7-phosphate + D-Glyceraldehyde 3-phosphate <=> D-Erythrose 4-phosphate + D-Fructose 6-phosphate (R08575, EC 2.2.1.2). Catalysed by transaldolase: fsa (KKI46_14775).
(3) Sedoheptulose 7-phosphate + D-Glyceraldehyde 3-phosphate <=> D-Ribose 5-phosphate + D-Xylulose 5-phosphate (R01641, EC 2.2.1.1). Catalysed by transketolase: tkt.
(4) D-Xylulose 5-phosphate <=> D-Ribulose 5-phosphate. D-Ribulose 5-phosphate <=> D-Xylulose 5-phosphate (R01529, EC 5.1.3.1). Catalysed by ribulose-phosphate 3-epimerase: KKI46_10765.
(5) D-Ribulose 5-phosphate <=> D-Ribose 5-phosphate. D-Ribose 5-phosphate <=> D-Ribulose 5-phosphate (R01056, EC 5.3.1.6). Catalysed by ribose 5-phosphate isomerase A: rpiA (KKI46_06135); ribose 5-phosphate isomerase B: rpiB (KKI46_14610).

[Reaction sequence 23]
(1) Pantothenate <=> D-4'-Phosphopantothenate. ATP + Pantothenate <=> ADP + D-4'-Phosphopantothenate (R03018, EC 2.7.1.33). Catalysed by type III pantothenate kinase: KKI46_00400.
(2) D-4'-Phosphopantothenate <=> (R)-4'-Phosphopantothenoyl-L-cysteine. CTP + D-4'-Phosphopantothenate + L-Cysteine <=> CMP + Diphosphate + (R)-4'-Phosphopantothenoyl-L-cysteine (R04231, EC 6.3.2.5). Catalysed by phosphopantothenoylcysteine decarboxylase / phosphopantothenate---cysteine ligase: coaBC (KKI46_10800).
(3) (R)-4'-Phosphopantothenoyl-L-cysteine <=> Pantetheine 4'-phosphate. (R)-4'-Phosphopantothenoyl-L-cysteine <=> Pantetheine 4'-phosphate + CO2 (R03269, EC 4.1.1.36). Catalysed by phosphopantothenoylcysteine decarboxylase / phosphopantothenate---cysteine ligase: coaBC.
(4) Pantetheine 4'-phosphate <=> Dephospho-CoA. ATP + Pantetheine 4'-phosphate <=> Diphosphate + Dephospho-CoA (R03035, EC 2.7.7.3). Catalysed by pantetheine-phosphate adenylyltransferase: coaD (KKI46_11035).
(5) Dephospho-CoA <=> CoA. ATP + Dephospho-CoA <=> ADP + CoA (R00130, EC 2.7.1.24). Catalysed by dephospho-CoA kinase: coaE (KKI46_12145).

[Reaction sequence 24]
(1) IMP <=> N6-(1,2-Dicarboxyethyl)-AMP. GTP + IMP + L-Aspartate <=> GDP + Orthophosphate + N6-(1,2-Dicarboxyethyl)-AMP (R01135, EC 6.3.4.4). Catalysed by adenylosuccinate synthase: KKI46_16350.
(2) N6-(1,2-Dicarboxyethyl)-AMP <=> AMP. N6-(1,2-Dicarboxyethyl)-AMP <=> Fumarate + AMP (R01083, EC 4.3.2.2). Catalysed by adenylosuccinate lyase: purB.
(3) AMP <=> ADP. ATP + AMP <=> 2 ADP (R00127, EC 2.7.4.3). Catalysed by adenylate kinase: KKI46_00780.
(4) ADP <=> ATP. ATP + NDP <=> ADP + Nucleoside triphosphate (R00331, EC 2.7.4.6). Catalysed by nucleoside-diphosphate kinase: ndk.

[Reaction sequence 25]
(1) L-Arginine <=> Agmatine. L-Arginine <=> Agmatine + CO2 (R00566, EC 4.1.1.19). Catalysed by arginine decarboxylase: KKI46_11190.
(2) Agmatine <=> Putrescine. Agmatine + H2O <=> Putrescine + Urea (R01157, EC 3.5.3.11). Catalysed by agmatinase: speB (KKI46_01550).
(3) New starting compound: S-Adenosyl-L-methionine <=> S-Adenosylmethioninamine. Reaction R00178 (KKI46_12135), as in step 2 of reaction sequence 5.
(4) S-Adenosylmethioninamine + Putrescine <=> Spermidine. Reaction R01920 (speE), as in step 3 of reaction sequence 5.

[Reaction sequence 26]
(1) Tetrahydrofolate <=> 5,10-Methylenetetrahydrofolate. 5,10-Methylenetetrahydrofolate + Glycine + H2O <=> Tetrahydrofolate + L-Serine (R00945, EC 2.1.2.1). Catalysed by glycine hydroxymethyltransferase: KKI46_14600.
(2) 5,10-Methylenetetrahydrofolate <=> 5,10-Methenyltetrahydrofolate. 5,10-Methylenetetrahydrofolate + NADP+ <=> 5,10-Methenyltetrahydrofolate + NADPH (R01220, EC 1.5.1.5). Catalysed by methylenetetrahydrofolate dehydrogenase (NADP+) / methenyltetrahydrofolate cyclohydrolase: folD (KKI46_04920).
(3) 5,10-Methenyltetrahydrofolate <=> 10-Formyltetrahydrofolate. 5,10-Methenyltetrahydrofolate + H2O <=> 10-Formyltetrahydrofolate + H+ (R01655, EC 3.5.4.9). Catalysed by methylenetetrahydrofolate dehydrogenase (NADP+) / methenyltetrahydrofolate cyclohydrolase: folD.
(4) 10-Formyltetrahydrofolate <=> Tetrahydrofolate. Tetrahydrofolate + Formate + ATP <=> ADP + Orthophosphate + 10-Formyltetrahydrofolate (R00943, EC 6.3.4.3). Catalysed by formate--tetrahydrofolate ligase: KKI46_03230.

[Reaction sequence 27]
(1) D-Ribulose 5-phosphate + Formaldehyde <=> D-arabino-Hex-3-ulose 6-phosphate (R05338, EC 4.1.2.43). Catalysed by 3-hexulose-6-phosphate synthase: hxlA (KKI46_12995).
(2) D-arabino-Hex-3-ulose 6-phosphate <=> D-Fructose 6-phosphate (R05339, EC 5.3.1.27). Catalysed by 6-phospho-3-hexuloisomerase: hxlB (KKI46_12990).
(3) D-Fructose 6-phosphate <=> D-Fructose 1,6-bisphosphate. Reaction R00756 (pfkA), as in step 3 of reaction sequence 6.
(4) D-Fructose 1,6-bisphosphate <=> D-Glyceraldehyde 3-phosphate. Reaction R01068 (fba), as in step 4 of reaction sequence 6.

[Reaction sequence 28]
(1) Glycine + Lipoylprotein <=> [Protein]-S8-aminomethyldihydrolipoyllysine + CO2 (R03425, EC 1.4.4.2). Catalysed by glycine cleavage system P protein (glycine dehydrogenase) subunit 1: gcvPA (KKI46_04850); glycine cleavage system P protein (glycine dehydrogenase) subunit 2: gcvPB (KKI46_04855).
(2) [Protein]-S8-aminomethyldihydrolipoyllysine + Tetrahydrofolate <=> Dihydrolipoylprotein + 5,10-Methylenetetrahydrofolate + Ammonia (R04125, EC 2.1.2.10). Catalysed by glycine cleavage system T protein (aminomethyltransferase): gcvT (KKI46_04845).
(3) Dihydrolipoylprotein <=> Lipoylprotein. Dihydrolipoylprotein + NAD+ <=> Lipoylprotein + NADH + H+ (R03815, EC 1.8.1.4). Catalysed by dihydrolipoyl dehydrogenase: KKI46_02225, lpdA.
(4) From the substrate of step 2: Glycine + Tetrahydrofolate <=> Ammonia + 5,10-Methylenetetrahydrofolate. Glycine + Tetrahydrofolate + NAD+ <=> 5,10-Methylenetetrahydrofolate + Ammonia + CO2 + NADH + H+ (R01221, EC 1.4.1.27). Catalysed by glycine cleavage system P protein (glycine dehydrogenase) subunit 1: gcvPA; glycine cleavage system P protein (glycine dehydrogenase) subunit 2: gcvPB; dihydrolipoyl dehydrogenase: KKI46_02225, lpdA; glycine cleavage system T protein (aminomethyltransferase): gcvT; glycine cleavage system H protein: gcvH (KKI46_12870).

[Reaction sequence 29]
(1) D-Galactose <=> alpha-D-Galactose (R10619, EC 5.1.3.3). Catalysed by aldose 1-epimerase: KKI46_01665, KKI46_02210.
(2) alpha-D-Galactose <=> alpha-D-Galactose 1-phosphate. ATP + alpha-D-Galactose <=> ADP + alpha-D-Galactose 1-phosphate (R01092, EC 2.7.1.6). Catalysed by galactokinase: KKI46_02195.
(3) alpha-D-Galactose 1-phosphate + UDP-glucose <=> UDP-alpha-D-galactose + D-Glucose 1-phosphate. UDP-glucose + alpha-D-Galactose 1-phosphate <=> D-Glucose 1-phosphate + UDP-alpha-D-galactose (R00955, EC 2.7.7.12). Catalysed by UDPglucose--hexose-1-phosphate uridylyltransferase: KKI46_02205.
(4) UDP-alpha-D-galactose <=> UDP-glucose. UDP-glucose <=> UDP-alpha-D-galactose (R00291, EC 5.1.3.2). Catalysed by UDP-glucose 4-epimerase: galE (KKI46_02200), galE (KKI46_14255).

[Reaction sequence 30 (genes listed for only part of it)]
(1) Acetyl-CoA <=> Malonyl-CoA. ATP + Acetyl-CoA + HCO3- <=> ADP + Orthophosphate + Malonyl-CoA (R00742, EC 6.4.1.2). Catalysed by acetyl-CoA carboxylase, biotin carboxylase subunit: accC (KKI46_04910); acetyl-CoA carboxylase carboxyl transferase subunit alpha: accA (KKI46_12210); acetyl-CoA carboxylase carboxyl transferase subunit beta: accD (KKI46_12215); acetyl-CoA carboxylase biotin carboxyl carrier protein: accB (KKI46_04905).
(2) Malonyl-CoA <=> Malonyl-[acyl-carrier protein]. Malonyl-CoA + Acyl-carrier protein <=> CoA + Malonyl-[acyl-carrier protein] (R01626, EC 2.3.1.39). Catalysed by [acyl-carrier-protein] S-malonyltransferase: fabD (KKI46_10705).
(3) From the substrate of step 1: Acetyl-CoA <=> Acetyl-[acyl-carrier protein]. Reaction R01624. No gene is listed for this step.

The pathway described above: Metabolic pathways - Exiguobacterium acetylicum
KEGG pathway eace01100
